# Cardiolipin Biosynthesis CL(i-15:0/i-17:0/18:2(9Z,11Z)/19:0) (PW550055)

Organism: Mus musculus
Category: Metabolic
Propagated by homology from PW477701

## Description
Cardiolipin (CL) is an important component of the inner mitochondrial membrane where it constitutes about 20% of the total lipid composition. It is essential for the optimal function of numerous enzymes that are involved in mitochondrial energy metabolism (Wikipedia). Cardiolipin biosynthesis occurs mainly in the mitochondria, but there also exists an alternative synthesis route for CDP-diacylglycerol that takes place in the endoplasmic reticulum. This second route may supplement this pathway. All membrane-localized enzymes are coloured dark green in the image. First, dihydroxyacetone phosphate (or glycerone phosphate) from glycolysis is used by the cytosolic enzyme glycerol-3-phosphate dehydrogenase [NAD(+)] to synthesize sn-glycerol 3-phosphate. Second, the mitochondrial outer membrane enzyme glycerol-3-phosphate acyltransferase esterifies an acyl-group to the sn-1 position of sn-glycerol 3-phosphate to form 1-acyl-sn-glycerol 3-phosphate (lysophosphatidic acid or LPA). Third, the enzyme 1-acyl-sn-glycerol-3-phosphate acyltransferase converts LPA into phosphatidic acid (PA or 1,2-diacyl-sn-glycerol 3-phosphate) by esterifying an acyl-group to the sn-2 position of the glycerol backbone. PA is then transferred to the inner mitochondrial membrane to continue cardiolipin synthesis. Fourth, magnesium-dependent phosphatidate cytidylyltransferase catalyzes the conversion of PA into CDP-diacylglycerol. Fifth, CDP-diacylglycerol--glycerol-3-phosphate 3-phosphatidyltransferase synthesizes phosphatidylglycerophosphate (PGP). Sixth, phosphatidylglycerophosphatase and protein-tyrosine phosphatase dephosphorylates PGP to form phosphatidylglycerol (PG). Last, cardiolipin synthase catalyzes the synthesis of cardiolipin by transferring a phosphatidyl group from a second CDP-diacylglycerol to PG. It requires a divalent metal cation cofactor.

## Reactions among these elements
1. Dihydroxyacetone phosphate + NADH => Glycerol 3-phosphate + NAD; catalysed by Glycerol-3-phosphate dehydrogenase [NAD(+)], cytoplasmic (Gpd1)
2. Isopentadecanoyl-CoA + Glycerol 3-phosphate => Coenzyme A + LysoPA(i-15:0/0:0); catalysed by Glycerol-3-phosphate acyltransferase

## Proteins
Glycerol-3-phosphate dehydrogenase [NAD(+)], cytoplasmic (Gpd1, P13707); Glycerol-3-phosphate dehydrogenase [NAD(+)], cytoplasmic (Gpd1, Q5DTS5); 1-Acyl-sn-glycerol-3-phosphate acyltransferase epsilon (Agpat5, Q9D1E8); 1-acyl-sn-glycerol-3-phosphate acyltransferase epsilon (Agpat5, Q8CGN6); Phosphatidate cytidylyltransferase 2 (Cds2, Q99L43); Phosphatidate cytidylyltransferase 2 (Cds2, Q6NSU1); CDP-diacylglycerol--glycerol-3-phosphate 3-phosphatidyltransferase, mitochondrial (Pgs1, Q8BHF7); CDP-diacylglycerol--glycerol-3-phosphate 3-phosphatidyltransferase, mitochondrial (Pgs1, Q8R4R7); Phosphatidylglycerophosphatase and protein-tyrosine phosphatase 1 (Ptpmt1, Q66GT5); Phosphatidylglycerophosphatase and protein-tyrosine phosphatase 1 (Ptpmt1, Q9D622); Glycerol-3-phosphate acyltransferase; Cardiolipin synthase

## Genes in the diagram
Gpam, Crls1

## Metabolites
CDP-DG(i-15:0/i-17:0); Coenzyme A; Cytidine monophosphate; Cytidine triphosphate; Dihydroxyacetone phosphate; Glycerol 3-phosphate; Hydrogen Ion; Isoheptadecanoyl-CoA; Isopentadecanoyl-CoA; LysoPA(i-15:0/0:0); NAD; NADH; PA(i-15:0/i-17:0); PG(16:0/16:0); Phosphate; Pyrophosphate; Water